One subsystem of AGORA2 Escherichia coli DEC8A, a genome-scale metabolic model of Escherichia coli DEC8A, version 2.01: 3 reactions and 10 genes.

- 2 proton + 2 superoxide => Hydrogen peroxide + O2 in the cytosol. Superoxide Dismutase (EC 1.15.1.1), encoded by ECDEC8A_RS05335 or (WP_000007283.1 or ECDEC8A_RS16880) or (ECDEC8A_RS16925 or ECDEC8A_RS18165) or WP_001297064.1 or WP_001296937.1. KEGG R00275; MetaNetX MNXR104498.
- Hydrogen peroxide + Reduced thioredoxin => 2 Water + Oxidized thioredoxin in the cytosol. hydrogen peroxide reductase (thioredoxin) (EC 1.11.1.7), encoded by ECDEC8A_RS06005. MetaNetX MNXR84323.
- 2 Hydrogen peroxide => 2 Water + O2 in the cytosol. Hydrogen-Peroxide:Hydrogen-Peroxide Oxidoreductase Ec:1.11.1.6, encoded by (ECDEC8A_RS16330 or ECDEC8A_RS05150) or (ECDEC8A_RS05150 or ECDEC8A_RS16330). MetaNetX MNXR1045.

Subsystem: ROS detoxification